1261066.4 (emmamglass/Gardnerella_Pangenome): Valine, leucine and isoleucine degradation
Organism: Gardnerella vaginalis JCP8108
4 reactions and 3 genes.
The model file names no subsystems; reactions are grouped by the subsystem or pathway that their identifiers have in BiGG, VMH, KEGG or MetaCyc, so a group may be only a fragment of its pathway.
The model names genes by KEGG entries, such as gvg:HMPREF0421_21230. These are probably homologs, not this organism's own genes.

- Propionyl-CoA + ATP + H2CO3 => D-methylmalonyl-CoA + ADP + Phosphate + H+ in the cytosol. Propionyl-Coa Carboxylase (EC 6.4.1.3), encoded by gvg:HMPREF0421_21230 or gvh:HMPREF9231_0304.
- 2-Oxoglutarate + L-Valine <=> L-Glutamate + 3-Methyl-2-oxobutanoate in the cytosol. Valine Transaminase (EC 2.6.1.42, 2.6.1.6), encoded by gvg:HMPREF0421_20722.
- 2-Oxoglutarate + L-Isoleucine <=> 3MOP + L-Glutamate in the cytosol. Isoleucine Transaminase (EC 2.6.1.42), encoded by gvg:HMPREF0421_20722.
- 2-Oxoglutarate + L-Leucine <=> 4MOP + L-Glutamate in the cytosol. BRANCHED-CHAINAMINOTRANSFERLEU-RXN (EC 2.6.1.42, 2.6.1.6, 2.6.1.67), encoded by gvg:HMPREF0421_20722.